Transport reactions in Homo sapiens (part 6 of 18)
Subsystem of BtaSBML2964 (kaist-sbml/BtaSBML2964), a genome-scale metabolic model of Homo sapiens. It holds 4054 reactions and 568 genes.

919. MAR05632
   glycine [cytosol] + Na+ [extracellular] + serine [extracellular] → glycine [extracellular] + Na+ [cytosol] + serine [cytosol]
   Genes: SLC7A6 or SLC7A5
   Evidence: PMID 14770309, 14770310

920. MAR05589
   glycine [extracellular] + Na+ [extracellular] + serine [cytosol] → glycine [cytosol] + Na+ [cytosol] + serine [extracellular]
   Genes: SLC7A6 or SLC7A5
   Evidence: PMID 14770309, 14770310

921. MAR05647
   glycine [cytosol] + methionine [extracellular] + Na+ [extracellular] → glycine [extracellular] + methionine [cytosol] + Na+ [cytosol]
   Genes: SLC7A6 or SLC7A5
   Evidence: PMID 14770309, 14770310

922. MAR05590
   glycine [extracellular] + methionine [cytosol] + Na+ [extracellular] → glycine [cytosol] + methionine [extracellular] + Na+ [cytosol]
   Genes: SLC7A6 or SLC7A5
   Evidence: PMID 14770309, 14770310

923. MAR05662
   glycine [cytosol] + Na+ [extracellular] + tryptophan [extracellular] → glycine [extracellular] + Na+ [cytosol] + tryptophan [cytosol]
   Genes: SLC7A6 or SLC7A5
   Evidence: PMID 14770309, 14770310

924. MAR05591
   glycine [extracellular] + Na+ [extracellular] + tryptophan [cytosol] → glycine [cytosol] + Na+ [cytosol] + tryptophan [extracellular]
   Genes: SLC7A6 or SLC7A5
   Evidence: PMID 14770309, 14770310

925. MAR05677
   glycine [cytosol] + Na+ [extracellular] + phenylalanine [extracellular] → glycine [extracellular] + Na+ [cytosol] + phenylalanine [cytosol]
   Genes: SLC7A6
   Evidence: PMID 14770309, 14770310

926. MAR05592
   glycine [extracellular] + Na+ [extracellular] + phenylalanine [cytosol] → glycine [cytosol] + Na+ [cytosol] + phenylalanine [extracellular]
   Genes: SLC7A6 or SLC7A5
   Evidence: PMID 14770309, 14770310

927. MAR05692
   glycine [cytosol] + Na+ [extracellular] + tyrosine [extracellular] → glycine [extracellular] + Na+ [cytosol] + tyrosine [cytosol]
   Genes: SLC7A6
   Evidence: PMID 14770309, 14770310

928. MAR05593
   glycine [extracellular] + Na+ [extracellular] + tyrosine [cytosol] → glycine [cytosol] + Na+ [cytosol] + tyrosine [extracellular]
   Genes: SLC7A6 or SLC7A5
   Evidence: PMID 14770309, 14770310

929. MAR05722
   glycine [cytosol] + leucine [extracellular] + Na+ [extracellular] → glycine [extracellular] + leucine [cytosol] + Na+ [cytosol]
   Genes: SLC7A6
   Evidence: PMID 14770309, 14770310

930. MAR05595
   glycine [extracellular] + leucine [cytosol] + Na+ [extracellular] → glycine [cytosol] + leucine [extracellular] + Na+ [cytosol]
   Genes: SLC7A6 or SLC7A5
   Evidence: PMID 14770309, 14770310

931. MAR05737
   glycine [cytosol] + Na+ [extracellular] + proline [extracellular] → glycine [extracellular] + Na+ [cytosol] + proline [cytosol]
   Genes: SLC7A6
   Evidence: PMID 14770309, 14770310

932. MAR05596
   glycine [extracellular] + Na+ [extracellular] + proline [cytosol] → glycine [cytosol] + Na+ [cytosol] + proline [extracellular]
   Genes: SLC7A6 or SLC7A5
   Evidence: PMID 14770309, 14770310

933. MAR05767
   glycine [cytosol] + Na+ [extracellular] + valine [extracellular] → glycine [extracellular] + Na+ [cytosol] + valine [cytosol]
   Genes: SLC7A6
   Evidence: PMID 14770309, 14770310

934. MAR05598
   glycine [extracellular] + Na+ [extracellular] + valine [cytosol] → glycine [cytosol] + Na+ [cytosol] + valine [extracellular]
   Genes: SLC7A6 or SLC7A5
   Evidence: PMID 14770309, 14770310

935. MAR05782
   glycine [cytosol] + Na+ [extracellular] + threonine [extracellular] → glycine [extracellular] + Na+ [cytosol] + threonine [cytosol]
   Genes: SLC7A6
   Evidence: PMID 14770309, 14770310

936. MAR05599
   glycine [extracellular] + Na+ [extracellular] + threonine [cytosol] → glycine [cytosol] + Na+ [cytosol] + threonine [extracellular]
   Genes: SLC7A6 or SLC7A5
   Evidence: PMID 14770309, 14770310

937. MAR05797
   glycine [cytosol] + homoserine [extracellular] + Na+ [extracellular] → glycine [extracellular] + homoserine [cytosol] + Na+ [cytosol]
   Genes: SLC7A6
   Evidence: PMID 14770309, 14770310

938. MAR05600
   glycine [extracellular] + homoserine [cytosol] + Na+ [extracellular] → glycine [cytosol] + homoserine [extracellular] + Na+ [cytosol]
   Genes: SLC7A6 or SLC7A5
   Evidence: PMID 14770309, 14770310

939. MAR05812
   glycine [cytosol] + isoleucine [extracellular] + Na+ [extracellular] → glycine [extracellular] + isoleucine [cytosol] + Na+ [cytosol]
   Genes: SLC7A6
   Evidence: PMID 14770309, 14770310

940. MAR05601
   glycine [extracellular] + isoleucine [cytosol] + Na+ [extracellular] → glycine [cytosol] + isoleucine [extracellular] + Na+ [cytosol]
   Genes: SLC7A6 or SLC7A5
   Evidence: PMID 14770309, 14770310

941. MAR05907
   glycine [cytosol] + lysine [extracellular] → glycine [extracellular] + lysine [cytosol]
   Genes: (SLC3A1 and SLC7A9) or SLC7A6
   Evidence: PMID 14770309, 14770310

942. MAR05829
   glycine [extracellular] + Na+ [extracellular] + ornithine [cytosol] → glycine [cytosol] + Na+ [cytosol] + ornithine [extracellular]
   Genes: SLC7A6
   Evidence: PMID 14770309, 14770310

943. MAR05939
   glycine [cytosol] + ornithine [extracellular] → glycine [extracellular] + ornithine [cytosol]
   Genes: (SLC3A1 and SLC7A9) or SLC7A6
   Evidence: PMID 14770309, 14770310

944. MAR06371
   glycine [extracellular] + H+ [extracellular] → glycine [cytosol] + H+ [cytosol]
   Genes: SLC36A4 or SLC36A1 or SLC36A2 or SLC36A3
   Evidence: PMID 12748860

945. MAR05955
   glycine [cytosol] + histidine [extracellular] → glycine [extracellular] + histidine [cytosol]
   Genes: (SLC3A1 and SLC7A9) or SLC7A6
   Evidence: PMID 14770309, 14770310

946. MAR08734
   D-serine [cytosol] + glycine [extracellular] ⇌ D-serine [extracellular] + glycine [cytosol]
   Genes: SLC3A2 and SLC7A10

947. MAR08733
   D-serine [cytosol] + glutamine [extracellular] ⇌ D-serine [extracellular] + glutamine [cytosol]
   Genes: SLC3A2 and SLC7A10

948. MAR09191
   D-serine [extracellular] → D-serine [cytosol]
   Genes: SLC3A2 and SLC7A10

949. MAR05101
   glutamine [cytosol] + H+ [inner mitochondria] → glutamine [mitochondria] + H+ [mitochondria]
   Evidence: PMID 11004451, 2015813

950. MAR05102
   glutamine [mitochondria] + H+ [inner mitochondria] → glutamine [cytosol] + H+ [mitochondria]

951. L-Glutamine Transport via Electroneutral Transporter
   glutamine [cytosol] → glutamine [mitochondria]

952. MAR07737
   ATP [cytosol] + 3 glycine [cytosol] + H2O [cytosol] → ADP [cytosol] + 3 glycine [extracellular] + H+ [cytosol] + Pi [cytosol]
   Genes: SLC32A1

953. MAR09606
   glycine [extracellular] + H+ [cytosol] + Na+ [extracellular] → glycine [cytosol] + H+ [extracellular] + Na+ [cytosol]
   Genes: SLC38A5

954. MAR05124
   glycine [cytosol] ⇌ glycine [mitochondria]
   Genes: SLC25A38
   Evidence: PMID 27476175

955. MAR03848
   glycine [cytosol] ⇌ glycine [peroxisome]

956. Transport of Glycine   via Proton Symport, Reversible, Lysosomal, EC 2.7.1.31
   glycine [lysosome] + H+ [lysosome] ⇌ glycine [cytosol] + H+ [cytosol]
   Genes: SLC36A1
   Evidence: PMID 11390972, 11959859

957. Secretion of Glycine  via Secretory Vesicle (ATP Driven)
   ATP [cytosol] + glycine [cytosol] + H2O [cytosol] → ADP [cytosol] + glycine [extracellular] + H+ [cytosol] + Pi [cytosol]
   Genes: SLC32A1
   Evidence: PMID 12750892, 15383652

958. MAR09616
   chloride [extracellular] + glycine [extracellular] + Na+ [extracellular] → chloride [cytosol] + glycine [cytosol] + Na+ [cytosol]
   Genes: SLC6A5 or SLC6A9

959. Hydrolysis of Glycylycine for Uptake
   H2O + Glycyl-Glycine ⇌ 2 glycine  (cytosol)
   Genes: CNDP1 or CNDP2
   Evidence: PMID 6993048, 4652039, 4919261, 20178671, 12473676

960. Hydrolysis of Glycylsarcosine for Uptake
   H2O + Glycylsarcosine ⇌ glycine + sarcosine  (cytosol)
   Genes: TPP1
   Evidence: PMID 6746633, 4778946, 7171621, 3293467

961. Hydrolysis of Glycylproline
   H2O + L-Prolinylglycine ⇌ glycine + proline  (cytosol)
   Genes: PEPD
   Evidence: PMID 15552267

962. Hydrolysis of Leucylglycine
   H2O + Leucyl-Glycine ⇌ glycine + leucine  (cytosol)
   Note: most probable reaction. added during gap filling.

963. Hydrolysis of Glycylleucine
   H2O + Glycylleucine ⇌ glycine + leucine  (cytosol)
   Genes: CNDP2 or DPEP1
   Evidence: PMID 4074331, 964683

964. Hydrolysis of Prolylglycine
   H2O + Glycylproline ⇌ glycine + proline  (cytosol)
   Genes: PEPD
   Evidence: PMID 14580160, 2317925, 18340504, 5817414

965. MAR05087
   proline [cytosol] → proline [extracellular]
   Genes: SLC7A1 or SLC43A2 or SLC36A1 or SLC7A3 or SLC7A2 or SLC7A5 or SLC43A1
   Evidence: PMID 12930836, 16288981, 911815, 10049700, 10574970, 11389679, 11557028, 11564694, 12824232, 14574404

966. MAR05322
   Na+ [extracellular] + proline [extracellular] → Na+ [cytosol] + proline [cytosol]
   Genes: SLC38A2 or SLC38A1 or SLC6A7 or SLC6A20 or SLC38A4 or SLC6A15
   Evidence: PMID 12845534, 10823827, 11452978, 15632147

967. MAR05506
   proline [cytosol] + serine [extracellular] ⇌ proline [extracellular] + serine [cytosol]
   Genes: SLC7A5
   Evidence: PMID 14770309, 14770310

968. MAR05517
   methionine [cytosol] + proline [extracellular] ⇌ methionine [extracellular] + proline [cytosol]
   Genes: SLC7A5
   Evidence: PMID 14770309, 14770310

969. MAR05324
   methionine [extracellular] + Na+ [extracellular] → methionine [cytosol] + Na+ [cytosol]
   Genes: SLC6A19 or SLC38A2 or SLC38A1 or SLC6A14 or SLC22A5 or SLC38A4 or SLC6A15
   Evidence: PMID 12845534

970. MAR05073
   methionine [cytosol] → methionine [extracellular]
   Genes: SLC7A1 or SLC43A2 or SLC36A1 or SLC7A3 or SLC7A2 or SLC7A5 or SLC43A1
   Evidence: PMID 12930836, 16288981, 911815, 10049700, 10574970, 11389679, 11557028, 11564694, 12824232, 14574404

971. MAR05500
   methionine [cytosol] + serine [extracellular] ⇌ methionine [extracellular] + serine [cytosol]
   Genes: SLC7A5
   Evidence: PMID 14770309, 14770310

972. MAR05512
   methionine [cytosol] + tryptophan [extracellular] ⇌ methionine [extracellular] + tryptophan [cytosol]
   Genes: SLC7A5
   Evidence: PMID 14770309, 14770310

973. MAR05513
   methionine [cytosol] + phenylalanine [extracellular] ⇌ methionine [extracellular] + phenylalanine [cytosol]
   Genes: SLC7A5
   Evidence: PMID 14770309, 14770310

974. MAR05514
   methionine [cytosol] + tyrosine [extracellular] ⇌ methionine [extracellular] + tyrosine [cytosol]
   Genes: SLC7A5
   Evidence: PMID 14770309, 14770310

975. MAR05516
   leucine [cytosol] + methionine [extracellular] ⇌ leucine [extracellular] + methionine [cytosol]
   Genes: SLC3A2 and SLC7A5
   Evidence: PMID 14770309, 14770310

976. MAR05085
   leucine [cytosol] ⇌ leucine [extracellular]
   Genes: SLC7A1 or SLC43A2 or SLC36A1 or SLC7A3 or SLC7A2 or SLC7A5 or SLC43A1
   Evidence: PMID 12930836, 16288981, 911815, 10049700, 10574970, 11389679, 11557028, 11564694, 12824232, 14574404

977. MAR05315
   leucine [extracellular] + Na+ [extracellular] → leucine [cytosol] + Na+ [cytosol]
   Genes: SLC7A1 or SLC6A19 or SLC38A2 or SLC38A1 or SLC7A3 or SLC7A2 or SLC6A14 or SLC3A2 or SLC38A4 or SLC6A15
   Evidence: PMID 12930836, 17322374

978. MAR05505
   leucine [cytosol] + serine [extracellular] ⇌ leucine [extracellular] + serine [cytosol]
   Genes: SLC7A5
   Evidence: PMID 14770309, 14770310

979. MAR05526
   leucine [cytosol] + tryptophan [extracellular] ⇌ leucine [extracellular] + tryptophan [cytosol]
   Genes: SLC7A5
   Evidence: PMID 14770309, 14770310

980. MAR05535
   leucine [cytosol] + phenylalanine [extracellular] ⇌ leucine [extracellular] + phenylalanine [cytosol]
   Genes: SLC7A5 or ABCA1
   Evidence: PMID 14770309, 14770310

981. MAR05543
   leucine [cytosol] + tyrosine [extracellular] ⇌ leucine [extracellular] + tyrosine [cytosol]
   Genes: SLC7A5
   Evidence: PMID 14770309, 14770310

982. MAR05557
   leucine [cytosol] + proline [extracellular] ⇌ leucine [extracellular] + proline [cytosol]
   Genes: SLC7A5
   Evidence: PMID 14770309, 14770310

983. MAR05559
   leucine [cytosol] + valine [extracellular] ⇌ leucine [extracellular] + valine [cytosol]
   Genes: SLC7A5
   Evidence: PMID 14770309, 14770310

984. MAR05560
   leucine [cytosol] + threonine [extracellular] ⇌ leucine [extracellular] + threonine [cytosol]
   Genes: SLC7A5
   Evidence: PMID 14770309, 14770310

985. MAR05561
   homoserine [cytosol] + leucine [extracellular] ⇌ homoserine [extracellular] + leucine [cytosol]
   Genes: SLC7A5
   Evidence: PMID 14770309, 14770310

986. MAR05441
   homoserine [cytosol] ⇌ homoserine [extracellular]
   Genes: SLC43A1
   Evidence: PMID 12930836, 16288981, 911815, 10049700, 10574970, 11389679, 11557028, 11564694, 12824232, 14574404

987. MAR05510
   homoserine [cytosol] + serine [extracellular] ⇌ homoserine [extracellular] + serine [cytosol]
   Genes: SLC7A5
   Evidence: PMID 14770309, 14770310

988. MAR05521
   homoserine [cytosol] + methionine [extracellular] ⇌ homoserine [extracellular] + methionine [cytosol]
   Genes: SLC7A5
   Evidence: PMID 14770309, 14770310

989. MAR05531
   homoserine [cytosol] + tryptophan [extracellular] ⇌ homoserine [extracellular] + tryptophan [cytosol]
   Genes: SLC7A5 or ABCA1
   Evidence: PMID 14770309, 14770310

990. MAR05540
   homoserine [cytosol] + phenylalanine [extracellular] ⇌ homoserine [extracellular] + phenylalanine [cytosol]
   Genes: SLC7A5 or ABCA1
   Evidence: PMID 14770309, 14770310

991. MAR05548
   homoserine [cytosol] + tyrosine [extracellular] ⇌ homoserine [extracellular] + tyrosine [cytosol]
   Genes: SLC7A5
   Evidence: PMID 14770309, 14770310

992. MAR05566
   homoserine [cytosol] + proline [extracellular] ⇌ homoserine [extracellular] + proline [cytosol]
   Genes: SLC7A5
   Evidence: PMID 14770309, 14770310

993. MAR05573
   homoserine [cytosol] + valine [extracellular] ⇌ homoserine [extracellular] + valine [cytosol]
   Genes: SLC7A5
   Evidence: PMID 14770309, 14770310

994. MAR05575
   homoserine [cytosol] + threonine [extracellular] ⇌ homoserine [extracellular] + threonine [cytosol]
   Genes: SLC7A5
   Evidence: PMID 14770309, 14770310

995. MAR05577
   homoserine [cytosol] + isoleucine [extracellular] ⇌ homoserine [extracellular] + isoleucine [cytosol]
   Genes: SLC7A5
   Evidence: PMID 14770309, 14770310

996. MAR05800
   homoserine [extracellular] + Na+ [extracellular] + serine [cytosol] → homoserine [cytosol] + Na+ [cytosol] + serine [extracellular]
   Genes: SLC7A6
   Evidence: PMID 14770309, 14770310

997. MAR05645
   homoserine [cytosol] + Na+ [extracellular] + serine [extracellular] → homoserine [extracellular] + Na+ [cytosol] + serine [cytosol]
   Genes: SLC7A6 or SLC7A5
   Evidence: PMID 14770309, 14770310

998. MAR05801
   homoserine [extracellular] + methionine [cytosol] + Na+ [extracellular] → homoserine [cytosol] + methionine [extracellular] + Na+ [cytosol]
   Genes: SLC7A6
   Evidence: PMID 14770309, 14770310

999. MAR05660
   homoserine [cytosol] + methionine [extracellular] + Na+ [extracellular] → homoserine [extracellular] + methionine [cytosol] + Na+ [cytosol]
   Genes: SLC7A6 or SLC7A5
   Evidence: PMID 14770309, 14770310

1000. MAR05802
   homoserine [extracellular] + Na+ [extracellular] + tryptophan [cytosol] → homoserine [cytosol] + Na+ [cytosol] + tryptophan [extracellular]
   Genes: SLC7A6
   Evidence: PMID 14770309, 14770310

1001. MAR05675
   homoserine [cytosol] + Na+ [extracellular] + tryptophan [extracellular] → homoserine [extracellular] + Na+ [cytosol] + tryptophan [cytosol]
   Genes: SLC7A6 or SLC7A5
   Evidence: PMID 14770309, 14770310

1002. MAR05803
   homoserine [extracellular] + Na+ [extracellular] + phenylalanine [cytosol] → homoserine [cytosol] + Na+ [cytosol] + phenylalanine [extracellular]
   Genes: SLC7A6
   Evidence: PMID 14770309, 14770310

1003. MAR05690
   homoserine [cytosol] + Na+ [extracellular] + phenylalanine [extracellular] → homoserine [extracellular] + Na+ [cytosol] + phenylalanine [cytosol]
   Genes: SLC7A6
   Evidence: PMID 14770309, 14770310

1004. MAR05804
   homoserine [extracellular] + Na+ [extracellular] + tyrosine [cytosol] → homoserine [cytosol] + Na+ [cytosol] + tyrosine [extracellular]
   Genes: SLC7A6
   Evidence: PMID 14770309, 14770310

1005. MAR05705
   homoserine [cytosol] + Na+ [extracellular] + tyrosine [extracellular] → homoserine [extracellular] + Na+ [cytosol] + tyrosine [cytosol]
   Genes: SLC7A6
   Evidence: PMID 14770309, 14770310

1006. MAR05806
   homoserine [extracellular] + leucine [cytosol] + Na+ [extracellular] → homoserine [cytosol] + leucine [extracellular] + Na+ [cytosol]
   Genes: SLC7A6
   Evidence: PMID 14770309, 14770310

1007. MAR05735
   homoserine [cytosol] + leucine [extracellular] + Na+ [extracellular] → homoserine [extracellular] + leucine [cytosol] + Na+ [cytosol]
   Genes: SLC7A6
   Evidence: PMID 14770309, 14770310

1008. MAR05807
   homoserine [extracellular] + Na+ [extracellular] + proline [cytosol] → homoserine [cytosol] + Na+ [cytosol] + proline [extracellular]
   Genes: SLC7A6
   Evidence: PMID 14770309, 14770310

1009. MAR05750
   homoserine [cytosol] + Na+ [extracellular] + proline [extracellular] → homoserine [extracellular] + Na+ [cytosol] + proline [cytosol]
   Genes: SLC7A6
   Evidence: PMID 14770309, 14770310

1010. MAR05809
   homoserine [extracellular] + Na+ [extracellular] + valine [cytosol] → homoserine [cytosol] + Na+ [cytosol] + valine [extracellular]
   Genes: SLC7A6
   Evidence: PMID 14770309, 14770310

1011. MAR05780
   homoserine [cytosol] + Na+ [extracellular] + valine [extracellular] → homoserine [extracellular] + Na+ [cytosol] + valine [cytosol]
   Genes: SLC7A6
   Evidence: PMID 14770309, 14770310

1012. MAR05810
   homoserine [extracellular] + Na+ [extracellular] + threonine [cytosol] → homoserine [cytosol] + Na+ [cytosol] + threonine [extracellular]
   Genes: SLC7A6
   Evidence: PMID 14770309, 14770310

1013. MAR05795
   homoserine [cytosol] + Na+ [extracellular] + threonine [extracellular] → homoserine [extracellular] + Na+ [cytosol] + threonine [cytosol]
   Genes: SLC7A6
   Evidence: PMID 14770309, 14770310

1014. MAR05811
   homoserine [extracellular] + isoleucine [cytosol] + Na+ [extracellular] → homoserine [cytosol] + isoleucine [extracellular] + Na+ [cytosol]
   Genes: SLC7A6
   Evidence: PMID 14770309, 14770310

1015. MAR05826
   homoserine [cytosol] + isoleucine [extracellular] + Na+ [extracellular] → homoserine [extracellular] + isoleucine [cytosol] + Na+ [cytosol]
   Genes: SLC7A6
   Evidence: PMID 14770309, 14770310

1016. MAR05897
   homoserine [extracellular] + lysine [cytosol] + Na+ [extracellular] → homoserine [cytosol] + lysine [extracellular] + Na+ [cytosol]
   Genes: SLC7A6
   Evidence: PMID 14770309, 14770310

1017. MAR05921
   homoserine [cytosol] + lysine [extracellular] → homoserine [extracellular] + lysine [cytosol]
   Genes: (SLC3A1 and SLC7A9) or SLC7A6
   Evidence: PMID 14770309, 14770310

1018. MAR05899
   homoserine [extracellular] + Na+ [extracellular] + ornithine [cytosol] → homoserine [cytosol] + Na+ [cytosol] + ornithine [extracellular]
   Genes: SLC7A6
   Evidence: PMID 14770309, 14770310

1019. MAR05953
   homoserine [cytosol] + ornithine [extracellular] → homoserine [extracellular] + ornithine [cytosol]
   Genes: (SLC3A1 and SLC7A9) or SLC7A6
   Evidence: PMID 14770309, 14770310

1020. MAR05900
   histidine [cytosol] + homoserine [extracellular] + Na+ [extracellular] → histidine [extracellular] + homoserine [cytosol] + Na+ [cytosol]
   Genes: SLC7A6
   Evidence: PMID 14770309, 14770310

1021. MAR05958
   histidine [extracellular] + serine [cytosol] → histidine [cytosol] + serine [extracellular]
   Genes: (SLC3A1 and SLC7A9) or SLC7A6
   Evidence: PMID 14770309, 14770310

1022. MAR05845
   histidine [cytosol] + Na+ [extracellular] + serine [extracellular] → histidine [extracellular] + Na+ [cytosol] + serine [cytosol]
   Genes: SLC7A6
   Evidence: PMID 14770309, 14770310

1023. MAR05959
   histidine [extracellular] + methionine [cytosol] → histidine [cytosol] + methionine [extracellular]
   Genes: (SLC3A1 and SLC7A9) or SLC7A6
   Evidence: PMID 14770309, 14770310

1024. MAR05850
   histidine [cytosol] + methionine [extracellular] + Na+ [extracellular] → histidine [extracellular] + methionine [cytosol] + Na+ [cytosol]
   Genes: SLC7A6
   Evidence: PMID 14770309, 14770310

1025. MAR05960
   histidine [extracellular] + tryptophan [cytosol] → histidine [cytosol] + tryptophan [extracellular]
   Genes: (SLC3A1 and SLC7A9) or SLC7A6
   Evidence: PMID 14770309, 14770310

1026. MAR05855
   histidine [cytosol] + Na+ [extracellular] + tryptophan [extracellular] → histidine [extracellular] + Na+ [cytosol] + tryptophan [cytosol]
   Genes: SLC7A6
   Evidence: PMID 14770309, 14770310

1027. MAR05961
   histidine [extracellular] + phenylalanine [cytosol] → histidine [cytosol] + phenylalanine [extracellular]
   Genes: (SLC3A1 and SLC7A9) or SLC7A6
   Evidence: PMID 14770309, 14770310

1028. MAR05860
   histidine [cytosol] + Na+ [extracellular] + phenylalanine [extracellular] → histidine [extracellular] + Na+ [cytosol] + phenylalanine [cytosol]
   Genes: SLC7A6
   Evidence: PMID 14770309, 14770310

1029. MAR05962
   histidine [extracellular] + tyrosine [cytosol] → histidine [cytosol] + tyrosine [extracellular]
   Genes: (SLC3A1 and SLC7A9) or SLC7A6
   Evidence: PMID 14770309, 14770310

1030. MAR05865
   histidine [cytosol] + Na+ [extracellular] + tyrosine [extracellular] → histidine [extracellular] + Na+ [cytosol] + tyrosine [cytosol]
   Genes: SLC7A6
   Evidence: PMID 14770309, 14770310

1031. MAR05964
   histidine [extracellular] + leucine [cytosol] → histidine [cytosol] + leucine [extracellular]
   Genes: (SLC3A1 and SLC7A9) or SLC7A6
   Evidence: PMID 14770309, 14770310

1032. MAR05875
   histidine [cytosol] + leucine [extracellular] + Na+ [extracellular] → histidine [extracellular] + leucine [cytosol] + Na+ [cytosol]
   Genes: SLC7A6
   Evidence: PMID 14770309, 14770310

1033. MAR05965
   histidine [extracellular] + proline [cytosol] → histidine [cytosol] + proline [extracellular]
   Genes: (SLC3A1 and SLC7A9) or SLC7A6
   Evidence: PMID 14770309, 14770310

1034. MAR05880
   histidine [cytosol] + Na+ [extracellular] + proline [extracellular] → histidine [extracellular] + Na+ [cytosol] + proline [cytosol]
   Genes: SLC7A6
   Evidence: PMID 14770309, 14770310

1035. MAR05967
   histidine [extracellular] + valine [cytosol] → histidine [cytosol] + valine [extracellular]
   Genes: (SLC3A1 and SLC7A9) or SLC7A6
   Evidence: PMID 14770309, 14770310

1036. MAR05890
   histidine [cytosol] + Na+ [extracellular] + valine [extracellular] → histidine [extracellular] + Na+ [cytosol] + valine [cytosol]
   Genes: SLC7A6
   Evidence: PMID 14770309, 14770310

1037. MAR05968
   histidine [extracellular] + threonine [cytosol] → histidine [cytosol] + threonine [extracellular]
   Genes: (SLC3A1 and SLC7A9) or SLC7A6
   Evidence: PMID 14770309, 14770310

1038. MAR05895
   histidine [cytosol] + Na+ [extracellular] + threonine [extracellular] → histidine [extracellular] + Na+ [cytosol] + threonine [cytosol]
   Genes: SLC7A6
   Evidence: PMID 14770309, 14770310

1039. MAR05969
   histidine [extracellular] + homoserine [cytosol] → histidine [cytosol] + homoserine [extracellular]
   Genes: (SLC3A1 and SLC7A9) or SLC7A6
   Evidence: PMID 14770309, 14770310

1040. MAR05905
   histidine [cytosol] + isoleucine [extracellular] + Na+ [extracellular] → histidine [extracellular] + isoleucine [cytosol] + Na+ [cytosol]
   Genes: SLC7A6
   Evidence: PMID 14770309, 14770310

1041. MAR05970
   histidine [extracellular] + isoleucine [cytosol] → histidine [cytosol] + isoleucine [extracellular]
   Genes: (SLC3A1 and SLC7A9) or SLC7A6
   Evidence: PMID 14770309, 14770310

1042. MAR06303
   H+ [cytosol] + histidine [cytosol] + lysine [mitochondria] → H+ [mitochondria] + histidine [mitochondria] + lysine [cytosol]
   Genes: SLC25A2
   Evidence: PMID 14598172

1043. MAR06304
   histidine [mitochondria] + lysine [cytosol] + H+ [inner mitochondria] → H+ [mitochondria] + histidine [cytosol] + lysine [mitochondria]
   Genes: SLC25A2
   Evidence: PMID 14598172

1044. MAR06313
   H+ [cytosol] + histidine [cytosol] + ornithine [mitochondria] → H+ [mitochondria] + histidine [mitochondria] + ornithine [cytosol]
   Genes: SLC25A15 or SLC25A2
   Evidence: PMID 14598172

1045. MAR06314
   histidine [mitochondria] + ornithine [cytosol] + H+ [inner mitochondria] → H+ [mitochondria] + histidine [cytosol] + ornithine [mitochondria]
   Genes: SLC25A15 or SLC25A2
   Evidence: PMID 14598172

1046. MAR06316
   citrulline [mitochondria] + histidine [cytosol] + H+ [inner mitochondria] → citrulline [cytosol] + H+ [mitochondria] + histidine [mitochondria]
   Genes: SLC25A2
   Evidence: PMID 14598172

1047. MAR06305
   citrulline [cytosol] + H+ [cytosol] + lysine [mitochondria] → citrulline [mitochondria] + H+ [mitochondria] + lysine [cytosol]
   Genes: SLC25A2
   Evidence: PMID 14598172

1048. MAR06306
   citrulline [mitochondria] + lysine [cytosol] + H+ [inner mitochondria] → citrulline [cytosol] + H+ [mitochondria] + lysine [mitochondria]
   Genes: SLC25A2
   Evidence: PMID 14598172

1049. MAR06315
   citrulline [cytosol] + histidine [mitochondria] + H+ [inner mitochondria] → citrulline [mitochondria] + H+ [mitochondria] + histidine [cytosol]
   Genes: SLC25A2
   Evidence: PMID 14598172

1050. MAR06317
   citrulline [mitochondria] + ornithine [cytosol] + H+ [inner mitochondria] → citrulline [cytosol] + H+ [mitochondria] + ornithine [mitochondria]
   Genes: SLC25A15 or SLC25A2
   Evidence: PMID 14598172

1051. MAR06318
   citrulline [cytosol] + H+ [cytosol] + ornithine [mitochondria] → citrulline [mitochondria] + H+ [mitochondria] + ornithine [cytosol]
   Genes: SLC25A15 or SLC25A2
   Evidence: PMID 14598172

1052. MAR06327
   citrulline [mitochondria] + H+ [inner mitochondria] → citrulline [cytosol] + H+ [mitochondria]
   Genes: SLC25A15 or SLC25A2
   Evidence: PMID 14598172, 8132483

1053. MAR07759
   citrulline [cytosol] ⇌ citrulline [Golgi apparatus]
   Genes: SFXN3

1054. Citrulline Mitochondrial Transport via Proton Antiport, EC 3.2.1.14
   citrulline [mitochondria] ⇌ citrulline [cytosol]
   Genes: SLC25A15 or SLC25A2
   Evidence: PMID 14598172

1055. Mitochondrial Carrier (Mc) Tcdb:2.A.29.19.1
   citrulline [cytosol] + ornithine [mitochondria] → citrulline [mitochondria] + ornithine [cytosol]
   Genes: SLC25A2
   Evidence: PMID 14770309, 14770310

1056. MAR05844
   Na+ [extracellular] + ornithine [cytosol] + serine [extracellular] → Na+ [cytosol] + ornithine [extracellular] + serine [cytosol]
   Genes: SLC7A6
   Evidence: PMID 14770309, 14770310

1057. MAR05094
   ornithine [extracellular] → ornithine [cytosol]
   Genes: SLC7A3 or SLC7A2 or SLC7A1 or SLC38A4
   Evidence: PMID 14770310, 11004451, 15465786, 16082501, 17466261, 7718542, 10049700, 10072483, 10391915, 10574970, 11311135, 11389679, 11557028, 11564694, 11742812, 11827462, 12117417, 12824232, 14574404, 7690540, 9751058, 9759917, 12883891, 16288981, 1904693, 4424190, 6432599, 9868191

1058. MAR05849
   methionine [extracellular] + Na+ [extracellular] + ornithine [cytosol] → methionine [cytosol] + Na+ [cytosol] + ornithine [extracellular]
   Genes: SLC7A6
   Evidence: PMID 14770309, 14770310

1059. MAR05519
   methionine [cytosol] + valine [extracellular] ⇌ methionine [extracellular] + valine [cytosol]
   Genes: SLC7A5
   Evidence: PMID 14770309, 14770310

1060. MAR05520
   methionine [cytosol] + threonine [extracellular] ⇌ methionine [extracellular] + threonine [cytosol]
   Genes: SLC7A5
   Evidence: PMID 14770309, 14770310

1061. MAR05522
   isoleucine [cytosol] + methionine [extracellular] ⇌ isoleucine [extracellular] + methionine [cytosol]
   Genes: SLC7A5
   Evidence: PMID 14770309, 14770310

1062. MAR05092
   isoleucine [cytosol] ⇌ isoleucine [extracellular]
   Genes: SLC7A1 or SLC43A2 or SLC36A1 or SLC7A3 or SLC7A2 or SLC7A5 or SLC43A1
   Evidence: PMID 12930836, 16288981, 911815, 10049700, 10574970, 11389679, 11557028, 11564694, 12824232, 14574404

1063. MAR05316
   isoleucine [extracellular] + Na+ [extracellular] → isoleucine [cytosol] + Na+ [cytosol]
   Genes: SLC6A14 or SLC6A19 or SLC6A15
   Evidence: PMID 12930836, 17322374

1064. MAR05511
   isoleucine [cytosol] + serine [extracellular] ⇌ isoleucine [extracellular] + serine [cytosol]
   Genes: SLC7A5
   Evidence: PMID 14770309, 14770310

1065. MAR05532
   isoleucine [cytosol] + tryptophan [extracellular] ⇌ isoleucine [extracellular] + tryptophan [cytosol]
   Genes: SLC7A5 or ABCA1
   Evidence: PMID 14770309, 14770310

1066. MAR05541
   isoleucine [cytosol] + phenylalanine [extracellular] ⇌ isoleucine [extracellular] + phenylalanine [cytosol]
   Genes: SLC7A5 or ABCA1
   Evidence: PMID 14770309, 14770310

1067. MAR05549
   isoleucine [cytosol] + tyrosine [extracellular] ⇌ isoleucine [extracellular] + tyrosine [cytosol]
   Genes: SLC7A5
   Evidence: PMID 14770309, 14770310

1068. MAR05562
   isoleucine [cytosol] + leucine [extracellular] ⇌ isoleucine [extracellular] + leucine [cytosol]
   Genes: SLC7A5
   Evidence: PMID 14770309, 14770310

1069. MAR05567
   isoleucine [cytosol] + proline [extracellular] ⇌ isoleucine [extracellular] + proline [cytosol]
   Genes: SLC7A5
   Evidence: PMID 14770309, 14770310

1070. MAR05574
   isoleucine [cytosol] + valine [extracellular] ⇌ isoleucine [extracellular] + valine [cytosol]
   Genes: SLC7A5
   Evidence: PMID 14770309, 14770310

1071. MAR05576
   isoleucine [cytosol] + threonine [extracellular] ⇌ isoleucine [extracellular] + threonine [cytosol]
   Genes: SLC7A5
   Evidence: PMID 14770309, 14770310

1072. MAR05815
   isoleucine [extracellular] + Na+ [extracellular] + serine [cytosol] → isoleucine [cytosol] + Na+ [cytosol] + serine [extracellular]
   Genes: SLC7A6
   Evidence: PMID 14770309, 14770310

1073. MAR05646
   isoleucine [cytosol] + Na+ [extracellular] + serine [extracellular] → isoleucine [extracellular] + Na+ [cytosol] + serine [cytosol]
   Genes: SLC7A6 or SLC7A5
   Evidence: PMID 14770309, 14770310

1074. MAR05816
   isoleucine [extracellular] + methionine [cytosol] + Na+ [extracellular] → isoleucine [cytosol] + methionine [extracellular] + Na+ [cytosol]
   Genes: SLC7A6
   Evidence: PMID 14770309, 14770310

1075. MAR05661
   isoleucine [cytosol] + methionine [extracellular] + Na+ [extracellular] → isoleucine [extracellular] + methionine [cytosol] + Na+ [cytosol]
   Genes: SLC7A6 or SLC7A5
   Evidence: PMID 14770309, 14770310

1076. MAR05817
   isoleucine [extracellular] + Na+ [extracellular] + tryptophan [cytosol] → isoleucine [cytosol] + Na+ [cytosol] + tryptophan [extracellular]
   Genes: SLC7A6
   Evidence: PMID 14770309, 14770310

1077. MAR05676
   isoleucine [cytosol] + Na+ [extracellular] + tryptophan [extracellular] → isoleucine [extracellular] + Na+ [cytosol] + tryptophan [cytosol]
   Genes: SLC7A6 or SLC7A5
   Evidence: PMID 14770309, 14770310

1078. MAR05818
   isoleucine [extracellular] + Na+ [extracellular] + phenylalanine [cytosol] → isoleucine [cytosol] + Na+ [cytosol] + phenylalanine [extracellular]
   Genes: SLC7A6
   Evidence: PMID 14770309, 14770310

1079. MAR05691
   isoleucine [cytosol] + Na+ [extracellular] + phenylalanine [extracellular] → isoleucine [extracellular] + Na+ [cytosol] + phenylalanine [cytosol]
   Genes: SLC7A6
   Evidence: PMID 14770309, 14770310

1080. MAR05819
   isoleucine [extracellular] + Na+ [extracellular] + tyrosine [cytosol] → isoleucine [cytosol] + Na+ [cytosol] + tyrosine [extracellular]
   Genes: SLC7A6
   Evidence: PMID 14770309, 14770310

1081. MAR05706
   isoleucine [cytosol] + Na+ [extracellular] + tyrosine [extracellular] → isoleucine [extracellular] + Na+ [cytosol] + tyrosine [cytosol]
   Genes: SLC7A6
   Evidence: PMID 14770309, 14770310

1082. MAR05821
   isoleucine [extracellular] + leucine [cytosol] + Na+ [extracellular] → isoleucine [cytosol] + leucine [extracellular] + Na+ [cytosol]
   Genes: SLC7A6
   Evidence: PMID 14770309, 14770310

1083. MAR05736
   isoleucine [cytosol] + leucine [extracellular] + Na+ [extracellular] → isoleucine [extracellular] + leucine [cytosol] + Na+ [cytosol]
   Genes: SLC7A6
   Evidence: PMID 14770309, 14770310

1084. MAR05822
   isoleucine [extracellular] + Na+ [extracellular] + proline [cytosol] → isoleucine [cytosol] + Na+ [cytosol] + proline [extracellular]
   Genes: SLC7A6
   Evidence: PMID 14770309, 14770310

1085. MAR05751
   isoleucine [cytosol] + Na+ [extracellular] + proline [extracellular] → isoleucine [extracellular] + Na+ [cytosol] + proline [cytosol]
   Genes: SLC7A6
   Evidence: PMID 14770309, 14770310

1086. MAR05824
   isoleucine [extracellular] + Na+ [extracellular] + valine [cytosol] → isoleucine [cytosol] + Na+ [cytosol] + valine [extracellular]
   Genes: SLC7A6
   Evidence: PMID 14770309, 14770310

1087. MAR05781
   isoleucine [cytosol] + Na+ [extracellular] + valine [extracellular] → isoleucine [extracellular] + Na+ [cytosol] + valine [cytosol]
   Genes: SLC7A6
   Evidence: PMID 14770309, 14770310

1088. MAR05825
   isoleucine [extracellular] + Na+ [extracellular] + threonine [cytosol] → isoleucine [cytosol] + Na+ [cytosol] + threonine [extracellular]
   Genes: SLC7A6
   Evidence: PMID 14770309, 14770310

1089. MAR05796
   isoleucine [cytosol] + Na+ [extracellular] + threonine [extracellular] → isoleucine [extracellular] + Na+ [cytosol] + threonine [cytosol]
   Genes: SLC7A6
   Evidence: PMID 14770309, 14770310

1090. MAR05902
   isoleucine [extracellular] + lysine [cytosol] + Na+ [extracellular] → isoleucine [cytosol] + lysine [extracellular] + Na+ [cytosol]
   Genes: SLC7A6
   Evidence: PMID 14770309, 14770310

1091. MAR05922
   isoleucine [cytosol] + lysine [extracellular] → isoleucine [extracellular] + lysine [cytosol]
   Genes: (SLC3A1 and SLC7A9) or SLC7A6
   Evidence: PMID 14770309, 14770310

1092. MAR05904
   isoleucine [extracellular] + Na+ [extracellular] + ornithine [cytosol] → isoleucine [cytosol] + Na+ [cytosol] + ornithine [extracellular]
   Genes: SLC7A6
   Evidence: PMID 14770309, 14770310

1093. MAR05954
   isoleucine [cytosol] + ornithine [extracellular] → isoleucine [extracellular] + ornithine [cytosol]
   Genes: (SLC3A1 and SLC7A9) or SLC7A6
   Evidence: PMID 14770309, 14770310

1094. MAR09594
   chloride [extracellular] + isoleucine [extracellular] + 2 Na+ [extracellular] → chloride [cytosol] + isoleucine [cytosol] + 2 Na+ [cytosol]
   Genes: SLC6A14 or SLC6A9

1095. MAR05107
   isoleucine [cytosol] + H+ [inner mitochondria] → H+ [mitochondria] + isoleucine [mitochondria]

1096. Transport of Isoleucine, Mitochondrial, EC 1.1.1.42
   isoleucine [cytosol] ⇌ isoleucine [mitochondria]
   Evidence: PMID 11004451

1097. MAR05854
   Na+ [extracellular] + ornithine [cytosol] + tryptophan [extracellular] → Na+ [cytosol] + ornithine [extracellular] + tryptophan [cytosol]
   Genes: SLC7A6
   Evidence: PMID 14770309, 14770310

1098. MAR05942
   ornithine [extracellular] + serine [cytosol] → ornithine [cytosol] + serine [extracellular]
   Genes: (SLC3A1 and SLC7A9) or SLC7A6
   Evidence: PMID 14770309, 14770310

1099. MAR05859
   Na+ [extracellular] + ornithine [cytosol] + phenylalanine [extracellular] → Na+ [cytosol] + ornithine [extracellular] + phenylalanine [cytosol]
   Genes: SLC7A6
   Evidence: PMID 14770309, 14770310

1100. MAR05943
   methionine [cytosol] + ornithine [extracellular] → methionine [extracellular] + ornithine [cytosol]
   Genes: (SLC3A1 and SLC7A9) or SLC7A6
   Evidence: PMID 14770309, 14770310

1101. MAR05650
   methionine [extracellular] + Na+ [extracellular] + serine [cytosol] → methionine [cytosol] + Na+ [cytosol] + serine [extracellular]
   Genes: SLC7A6 or SLC7A5
   Evidence: PMID 14770309, 14770310

1102. MAR05635
   methionine [cytosol] + Na+ [extracellular] + serine [extracellular] → methionine [extracellular] + Na+ [cytosol] + serine [cytosol]
   Genes: SLC7A6 or SLC7A5
   Evidence: PMID 14770309, 14770310

1103. MAR05651
   methionine [extracellular] + Na+ [extracellular] + tryptophan [cytosol] → methionine [cytosol] + Na+ [cytosol] + tryptophan [extracellular]
   Genes: SLC7A6 or SLC7A5
   Evidence: PMID 14770309, 14770310

1104. MAR05666
   methionine [cytosol] + Na+ [extracellular] + tryptophan [extracellular] → methionine [extracellular] + Na+ [cytosol] + tryptophan [cytosol]
   Genes: SLC7A6 or SLC7A5
   Evidence: PMID 14770309, 14770310

1105. MAR05652
   methionine [extracellular] + Na+ [extracellular] + phenylalanine [cytosol] → methionine [cytosol] + Na+ [cytosol] + phenylalanine [extracellular]
   Genes: SLC7A6 or SLC7A5
   Evidence: PMID 14770309, 14770310

1106. MAR05681
   methionine [cytosol] + Na+ [extracellular] + phenylalanine [extracellular] → methionine [extracellular] + Na+ [cytosol] + phenylalanine [cytosol]
   Genes: SLC7A6
   Evidence: PMID 14770309, 14770310

1107. MAR05653
   methionine [extracellular] + Na+ [extracellular] + tyrosine [cytosol] → methionine [cytosol] + Na+ [cytosol] + tyrosine [extracellular]
   Genes: SLC7A6 or SLC7A5
   Evidence: PMID 14770309, 14770310

1108. MAR05696
   methionine [cytosol] + Na+ [extracellular] + tyrosine [extracellular] → methionine [extracellular] + Na+ [cytosol] + tyrosine [cytosol]
   Genes: SLC7A6
   Evidence: PMID 14770309, 14770310

1109. MAR05655
   leucine [cytosol] + methionine [extracellular] + Na+ [extracellular] → leucine [extracellular] + methionine [cytosol] + Na+ [cytosol]
   Genes: SLC7A6 or SLC7A5
   Evidence: PMID 14770309, 14770310

1110. MAR05725
   leucine [extracellular] + Na+ [extracellular] + serine [cytosol] → leucine [cytosol] + Na+ [cytosol] + serine [extracellular]
   Genes: SLC7A6
   Evidence: PMID 14770309, 14770310

1111. MAR05640
   leucine [cytosol] + Na+ [extracellular] + serine [extracellular] → leucine [extracellular] + Na+ [cytosol] + serine [cytosol]
   Genes: SLC7A6 or SLC7A5
   Evidence: PMID 14770309, 14770310

1112. MAR05726
   leucine [extracellular] + methionine [cytosol] + Na+ [extracellular] → leucine [cytosol] + methionine [extracellular] + Na+ [cytosol]
   Genes: SLC7A6
   Evidence: PMID 14770309, 14770310

1113. MAR05670
   leucine [cytosol] + Na+ [extracellular] + tryptophan [extracellular] → leucine [extracellular] + Na+ [cytosol] + tryptophan [cytosol]
   Genes: SLC7A6 or SLC7A5
   Evidence: PMID 14770309, 14770310